De Novo Triacylglycerol Biosynthesis TG(19:0/22:0/i-17:0) (SMP0108961, PW110004)

Organism: Bos taurus
Category: Metabolic

Summary:
A triglyceride (TG, triacylglycerol, TAG, or triacylglyceride) is an ester derived from glycerol and three fatty acids. Triglycerides are the main constituents of body fat in humans and other animals, as well as vegetable fat. They are also present in the blood to enable the bidirectional transference of adipose fat and blood glucose from the liver, and are a major component of human skin oils (Wikipedia). De novo biosynthesis of triglycerides is also known as the phosphatidic acid pathway, and it is mainly associated with the liver and adipose tissue. All membrane-localized enzymes are coloured dark green in the image. First, dihydroxyacetone phosphate (or glycerone phosphate) from glycolysis is used by the cytosolic enzyme glycerol-3-phosphate dehydrogenase [NAD(+)] to synthesize sn-glycerol 3-phosphate. Second, the mitochondrial outer membrane enzyme glycerol-3-phosphate acyltransferase esterifies an acyl-group to the sn-1 position of sn-glycerol 3-phosphate to form 1-acyl-sn-glycerol 3-phosphate (lysophosphatidic acid or LPA). The next three steps are localized to the endoplasmic reticulum membrane. The enzyme 1-acyl-sn-glycerol-3-phosphate acyltransferase converts LPA into phosphatidic acid (1,2-diacyl-sn-glycerol 3-phosphate) by esterifying an acyl-group to the sn-2 position of the glycerol backbone. Next, magnesium-dependent phosphatidate phosphatase catalyzes the conversion of phosphatidic acid into diacylglycerol. Last, the enzyme diacylglycerol O-acyltransferase synthesizes triacylglycerol from diacylglycerol and a fatty acyl-CoA.

Reactions:
1. NADH + Dihydroxyacetone phosphate + Hydrogen Ion => NAD + Glycerol 3-phosphate; catalyst: Glycerol-3-phosphate dehydrogenase [NAD(+)], cytoplasmic (GPD1)
2. Nonadecanoyl-CoA + Glycerol 3-phosphate => Coenzyme A + LPA(19:0/0:0); catalyst: Dihydroxyacetone phosphate acyltransferase (GNPAT)
3. Transport: LPA(19:0/0:0) [Mitochondrial Outer Membrane] => LPA(19:0/0:0) [Endoplasmic Reticulum Membrane]
4. Docosanoyl-CoA + LPA(19:0/0:0) => Coenzyme A + PA(19:0/22:0); catalyst: 1-acyl-sn-glycerol-3-phosphate acyltransferase alpha (AGPAT1)
5. PA(19:0/22:0) + Water => Phosphate + DG(19:0/22:0/0:0); catalyst: Lipin 1 (LPIN1)
6. Isoheptadecanoyl-CoA + DG(19:0/22:0/0:0) => Coenzyme A + TG(19:0/22:0/i-17:0); catalyst: Diacylglycerol O-acyltransferase 1 (DGAT1)

Linked pathways:
Glycolysis via Dihydroxyacetone phosphate

Proteins:
Glycerol-3-phosphate dehydrogenase [NAD(+)], cytoplasmic (GPD1, Q5EA88); Dihydroxyacetone phosphate acyltransferase (GNPAT, A4IF87); Lipin 1 (LPIN1, E1BPE8); Diacylglycerol O-acyltransferase 1 (DGAT1, Q8MK44); 1-acyl-sn-glycerol-3-phosphate acyltransferase alpha (AGPAT1, Q95JH2)

Metabolites:
Coenzyme A; DG(19:0/22:0/0:0); Dihydroxyacetone phosphate; Docosanoyl-CoA; Glycerol 3-phosphate; Hydrogen Ion; Isoheptadecanoyl-CoA; LPA(19:0/0:0); NAD; NADH; Nonadecanoyl-CoA; PA(19:0/22:0); Phosphate; TG(19:0/22:0/i-17:0); Water